A KEGG organism pathway
Organism: Aliarcobacter butzleri 7h1h (Prokaryotes > Bacteria > Campylobacterota > Aliarcobacter)
The steps and any description are KEGG's general ones. This genome's genes are matched to them by orthology.

[Reactions]
  L-Selenocysteine => L-Alanine + Hydrogen selenide. L-Selenocysteine + Reduced acceptor <=> Hydrogen selenide + L-Alanine + Acceptor (R03599, EC 4.4.1.16). Catalysed by cysteine desulfurase / selenocysteine lyase: sufS (A7H1H_0600).
  Hydrogen selenide => Selenophosphoric acid. ATP + Hydrogen selenide + H2O <=> AMP + Selenophosphoric acid + Orthophosphate (R03595, EC 2.7.9.3). Catalysed by selenide, water dikinase: selD (A7H1H_1530).
  L-Seryl-tRNA(Sec) + Selenophosphoric acid => L-Selenocysteinyl-tRNA(Sec). L-Seryl-tRNA(Sec) + Selenophosphoric acid <=> L-Selenocysteinyl-tRNA(Sec) + Orthophosphate (R08219, EC 2.9.1.1). Catalysed by L-seryl-tRNA(Ser) seleniumtransferase: selA (A7H1H_1533).
  Selenate => Adenylyl selenate. ATP + Selenate <=> Diphosphate + Adenylyl selenate (R04929, EC 2.7.7.4). Catalysed by sulfate adenylyltransferase subunit 1: cysNC (A7H1H_2107); sulfate adenylyltransferase subunit 2: cysD (A7H1H_2106).
  L-Selenocysteine => L-Selenocystathionine. O-Phosphorylhomoserine + L-Selenocysteine <=> L-Selenocystathionine + Orthophosphate (R04944, EC 2.5.1.48). Catalysed by cystathionine gamma-synthase: A7H1H_1667.
  L-Selenocystathionine => Selenohomocysteine. L-Selenocystathionine + H2O <=> Selenohomocysteine + Ammonia + Pyruvate (R04941, EC 4.4.1.13). Catalysed by cysteine-S-conjugate beta-lyase: metC (A7H1H_1666); cysteine-S-conjugate beta-lyase: A7H1H_0318.
  Selenohomocysteine => L-Selenomethionine. Selenohomocysteine + 5-Methyltetrahydropteroyltri-L-glutamate <=> L-Selenomethionine + Tetrahydropteroyltri-L-glutamate (R09365, EC 2.1.1.13, 2.1.1.14). Catalysed by 5-methyltetrahydrofolate--homocysteine methyltransferase: metH (A7H1H_0114); 5-methyltetrahydropteroyltriglutamate--homocysteine methyltransferase: metE (A7H1H_1964).
  L-Selenomethionine => Selenomethionyl-tRNA(Met). ATP + L-Selenomethionine + tRNA(Met) <=> AMP + Diphosphate + Selenomethionyl-tRNA(Met) (R04773, EC 6.1.1.10). Catalysed by methionyl-tRNA synthetase: metS (A7H1H_1219).
  L-Selenocysteine => L-Selenocystathionine. O-Succinyl-L-homoserine + L-Selenocysteine <=> L-Selenocystathionine + Succinate (R04946, EC 2.5.1.48). Catalysed by cystathionine gamma-synthase: A7H1H_1667.
  Selenite => Hydrogen selenide. Hydrogen selenide + 3 NADP+ + 3 H2O <=> Selenite + 3 NADPH + 5 H+ (R03596, EC 1.8.1.9). Catalysed by thioredoxin reductase (NADPH): A7H1H_0004, trxB (A7H1H_2029).
  Methylselenic acid => Methaneselenol. 2 NADPH + 2 H+ + Methylselenic acid <=> 2 NADP+ + 2 H2O + Methaneselenol (R09372, EC 1.8.1.9). Catalysed by thioredoxin reductase (NADPH): A7H1H_0004, trxB.

The pathway described above: Selenocompound metabolism - Aliarcobacter butzleri 7h1h
KEGG pathway abl00450
Class: Metabolism > Metabolism of other amino acids
